Arginine and proline metabolism in Desulfobacula toluolica (strain DSM 7467 / Tol2)
Subsystem of Path2Models BMID000000142532, a genome-scale metabolic model of Desulfobacula toluolica (strain DSM 7467 / Tol2). It holds 35 reactions and 29 genes.
The model assigns no subsystems; reactions are grouped by the KEGG pathway of their KEGG reaction, so a group may be only a fragment of its pathway. Arrows are two-way because the pipeline did not curate directions.

1. 2-(Nomega-L-arginino)succinate arginine-lyase (fumarate-forming), EC 4.3.2.1
   L-argininium(1+) + fumarate(2-) <-> (N(omega)-L-arginino)succinate(1-)  (intracellular)
   Genes: TOL2_C24550
   KEGG R01086

2. L-Citrulline:L-aspartate ligase (AMP-forming), EC 6.3.4.5
   H(+) + diphosphate(3-) + AMP + (N(omega)-L-arginino)succinate(1-) <-> L-citrulline zwitterion + ATP + L-aspartate(1-)  (intracellular)
   Genes: TOL2_C40530
   KEGG R01954

3. Carbamoyl-phosphate:L-ornithine carbamoyltransferase, EC 2.1.3.3
   H(+) + L-citrulline zwitterion + phosphate <-> L-ornithinium(1+) + carbamoyl phosphate(2-)  (intracellular)
   Genes: TOL2_C24560
   KEGG R01398

4. N2-Acetyl-L-ornithine:L-glutamate N-acetyltransferase, EC 2.3.1.35
   L-ornithinium(1+) + N-acetyl-L-glutamate(2-) <-> N(2)-acetyl-L-ornithine zwitterion + L-glutamate  (intracellular)
   Genes: TOL2_C20110
   KEGG R02282

5. N2-Acetyl-L-ornithine amidohydrolase, EC 3.5.1.14, 3.5.1.16
   H2O + N(2)-acetyl-L-ornithine zwitterion <-> L-ornithinium(1+) + acetate  (intracellular)
   Genes: TOL2_C20110
   KEGG R00669

6. L-Ornithine:2-oxo-acid aminotransferase, EC 2.6.1.13
   L-ornithinium(1+) + 2-oxoglutarate <-> L-glutamic 5-semialdehyde zwitterion + L-glutamate  (intracellular)
   Genes: TOL2_C41150
   KEGG R00667

7. L-glutamate-5-semialdehyde:NADP+ 5-oxidoreductase (phosphorylating), EC 1.2.1.41
   H(+) + L-gamma-glutamyl phosphate(2-) + NADPH <-> L-glutamic 5-semialdehyde zwitterion + NADP(+) + phosphate  (intracellular)
   Genes: TOL2_C19040
   KEGG R03313

8. L-Glutamate:NADP+ oxidoreductase (deaminating), EC 1.4.1.13, 1.4.1.2, 1.4.1.3, 1.4.1.4
   H2O + NADP(+) + L-glutamate <-> H(+) + NH4(+) + 2-oxoglutarate + NADPH  (intracellular)
   Genes: TOL2_C05430 or TOL2_C23710 or TOL2_C40410 or TOL2_C15100 or TOL2_C32300 or TOL2_C36860
   KEGG R00248

9. L-erythro-4-hydroxyglutamate:2-oxoglutarate aminotransferase, EC 2.6.1.1, 2.6.1.23
   2-oxoglutarate + 4-hydroxy-L-glutamate(1-) <-> L-glutamate + D-4-hydroxy-2-oxoglutarate  (intracellular)
   Genes: TOL2_C15100
   KEGG R05052

10. D-4-Hydroxy-2-oxoglutarate glyoxylate-lyase, EC 4.1.1.3, 4.1.2.14, 4.1.3.16
   pyruvate + glyoxylate <-> D-4-hydroxy-2-oxoglutarate  (intracellular)
   Genes: TOL2_C10000
   KEGG R00471

11. D-Aspartate:2-oxoglutarate aminotransferase, EC 2.6.1.21
   4-hydroxy-L-glutamate(1-) + oxaloacetate <-> D-4-hydroxy-2-oxoglutarate + D-aspartate(1-)  (intracellular)
   Genes: TOL2_C15100
   KEGG R05053

12. L-Glutamate:ammonia ligase (ADP-forming), EC 6.3.1.2
   H(+) + L-glutamine zwitterion + ADP + phosphate <-> NH4(+) + ATP + L-glutamate  (intracellular)
   Genes: TOL2_C15720 or TOL2_C42790
   KEGG R00253

13. acetyl-CoA:L-glutamate N-acetyltransferase, EC 2.1.4.1, 2.3.1.1
   H(+) + CoA + N-acetyl-L-glutamate(2-) <-> acetyl-CoA(4-) + L-glutamate  (intracellular)
   Genes: TOL2_C20110 or TOL2_C35000
   KEGG R00259

14. ATP:L-glutamate 5-phosphotransferase, EC 2.7.2.11
   ATP + L-glutamate <-> L-gamma-glutamyl phosphate(2-) + ADP  (intracellular)
   Genes: TOL2_C19050
   KEGG R00239

15. L-glutamate:NAD+ oxidoreductase (deaminating), EC 1.4.1.2, 1.4.1.3, 1.4.1.4
   H2O + NAD(+) + L-glutamate <-> H(+) + NADH(2-) + NH4(+) + 2-oxoglutarate  (intracellular)
   Genes: TOL2_C05430 or TOL2_C23710 or TOL2_C40410 or TOL2_C15100 or TOL2_C32300 or TOL2_C36860
   KEGG R00243

16. L-Proline:NAD+ 5-oxidoreductase, EC 1.5.1.2, 1.5.99.8
   H(+) + H(+) + NADH(2-) + (S)-1-pyrroline-5-carboxylate <-> L-proline + NAD(+)  (intracellular)
   Genes: TOL2_C02550 or TOL2_C03260
   KEGG R01248

17. trans-4-Hydroxy-L-proline:NAD+ 5-oxidoreductase, EC 1.5.1.12, 1.5.1.2
   H(+) + H(+) + NADH(2-) + 1-pyrroline-3-hydroxy-5-carboxylate <-> NAD(+) + trans-4-hydroxy-L-proline zwitterion  (intracellular)
   Genes: TOL2_C02550
   KEGG R03291

18. trans-4-Hydroxy-L-proline:NADP+ 5-oxidoreductase, EC 1.5.1.12, 1.5.1.2
   H(+) + H(+) + NADPH + 1-pyrroline-3-hydroxy-5-carboxylate <-> NADP(+) + trans-4-hydroxy-L-proline zwitterion  (intracellular)
   Genes: TOL2_C02550
   KEGG R03293

19. trans-4-Hydroxy-L-proline:(acceptor) oxidoreductase, EC 1.5.-.-, 1.5.1.12, 1.5.99.8
   H(+) + FADH2 + 1-pyrroline-3-hydroxy-5-carboxylate <-> trans-4-hydroxy-L-proline zwitterion + FAD  (intracellular)
   Genes: TOL2_C02550
   KEGG R03295

20. N-acetyl-L-glutamate-5-semialdehyde:NADP+ 5-oxidoreductase (phosphrylating), EC 1.2.1.38
   H(+) + N-acetyl-L-gamma-glutamyl phosphate(3-) + NADPH <-> 2-acetamido-5-oxopentanoate + NADP(+) + phosphate  (intracellular)
   Genes: TOL2_C29990
   KEGG R03443

21. L-Proline:NADP+ 5-oxidoreductase, EC 1.5.1.2
   2 H(+) + (S)-1-pyrroline-5-carboxylate + NADPH <-> L-proline + NADP(+)  (intracellular)
   Genes: TOL2_C02550 or TOL2_C03260
   KEGG R01251

22. L-proline:(acceptor) oxidoreductase, EC 1.5.99.8
   H(+) + AH2 + (S)-1-pyrroline-5-carboxylate <-> L-proline + an oxidized electron acceptor  (intracellular)
   Genes: TOL2_C03260 or TOL2_C02550
   KEGG R01253

23. L-erythro-4-Hydroxyglutamate:NAD+ oxidoreductase, EC 1.5.1.12, 1.5.99.8
   H2O + L-4-hydroxyglutamate semialdehyde + NAD(+) <-> 2 H(+) + NADH(2-) + 4-hydroxy-L-glutamate(1-)  (intracellular)
   Genes: TOL2_C03260
   KEGG R05051

24. ATP:carbamate phosphotransferase, EC 2.7.2.2
   2 H(+) + carbamoyl phosphate(2-) + ADP <-> CO(2) + NH4(+) + ATP  (intracellular)
   Genes: TOL2_C27910
   KEGG R00150

25. S-adenosyl-L-methionine carboxy-lyase [(5-deoxy-5-adenosyl)(3-aminopropyl)methylsulfonium-forming], EC 4.1.1.50
   H(+) + S-adenosyl-L-methionine <-> CO(2) + S-adenosylmethioninaminium  (intracellular)
   Genes: TOL2_C19140
   KEGG R00178

26. S-adenosylmethioninamine:putrescine 3-aminopropyltransferase, EC 2.5.1.16
   H(+) + spermidine(3+) + 5'-S-methyl-5'-thioadenosine <-> putrescine + S-adenosylmethioninaminium  (intracellular)
   Genes: TOL2_C03120 or TOL2_C19150
   KEGG R01920

27. S-adenosylmethioninamine:spermidine 3-aminopropyltransferase, EC 2.5.1.16, 2.5.1.22
   H(+) + 5'-S-methyl-5'-thioadenosine + spermine(4+) <-> spermidine(3+) + S-adenosylmethioninaminium  (intracellular)
   Genes: TOL2_C03120 or TOL2_C19150
   KEGG R02869

28. carboxyspermidine carboxy-lyase (spermidine-forming), EC 4.1.1.-, 4.1.1.96
   H(+) + carboxyspermidine <-> spermidine(3+) + CO(2)  (intracellular)
   Genes: TOL2_C01080
   KEGG R09081

29. L-arginine carboxy-lyase (agmatine-forming), EC 4.1.1.19
   H(+) + L-argininium(1+) <-> CO(2) + agmatinium(2+)  (intracellular)
   Genes: TOL2_C01100
   KEGG R00566

30. Agmatine amidinohydrolase, EC 3.5.3.11
   H2O + agmatinium(2+) <-> urea + putrescine  (intracellular)
   Genes: TOL2_C01070
   KEGG R01157

31. carboxynorspermidine carboxy-lyase (norspermidine-forming), EC 4.1.1.-, 4.1.1.96
   H(+) + carboxynorspermidine <-> CO(2) + bis(3-azaniumylpropyl)azanium  (intracellular)
   Genes: TOL2_C01080
   KEGG R09082

32. Carbon-dioxide:ammonia ligase (ADP-forming,carbamate-phosphorylating), EC 6.3.4.16
   3 H(+) + carbamoyl phosphate(2-) + 2 ADP + phosphate <-> CO(2) + NH4(+) + H2O + 2 ATP  (intracellular)
   Genes: TOL2_C27910
   KEGG R00149

33. N-Acetylputrescine:oxygen oxidoreductase(deaminating)(flavin-containing), EC 1.4.3.4
   H(+) + NH4(+) + 4-acetamidobutanal + hydrogen peroxide <-> H(+) + N-acetylputrescinium + H2O + dioxygen  (intracellular)
   Genes: TOL2_C26700
   KEGG R04025

34. L-Glutamine amidohydrolase, EC 1.4.1.13, 1.4.7.1, 3.5.1.2, 3.5.1.38, 4.3.3.6, 6.3.5.4, 6.3.5.5
   H2O + L-glutamine zwitterion <-> NH4(+) + L-glutamate  (intracellular)
   Genes: TOL2_C15720 or TOL2_C42790
   KEGG R00256

35. ATP:N-acetyl-L-glutamate 5-phosphotransferase, EC 2.7.2.8
   ATP + N-acetyl-L-glutamate(2-) <-> N-acetyl-L-gamma-glutamyl phosphate(3-) + ADP  (intracellular)
   Genes: TOL2_C24580
   KEGG R02649

Genes: TOL2_C27910, TOL2_C40530, TOL2_C24550, TOL2_C05430, TOL2_C23710, TOL2_C40410, TOL2_C15100, TOL2_C32300, TOL2_C36860, TOL2_C15720, TOL2_C42790, TOL2_C03120, TOL2_C19150, TOL2_C19140, TOL2_C24560, TOL2_C20110, TOL2_C35000, TOL2_C24580, TOL2_C29990, TOL2_C41150, TOL2_C02550, TOL2_C03260, TOL2_C10000, TOL2_C01100, TOL2_C01070, TOL2_C19050, TOL2_C19040, TOL2_C26700, TOL2_C01080